RPMI_8226 (SysBioChalmers/EnzymeConstrained_humanModels): Sphingolipid metabolism
Organism: Homo sapiens
94 reactions and 94 genes.

- H+ + palmitoyl-CoA + serine → 3-dehydrosphinganine + CO2 + CoA in the cytosol. HMR_0738 (EC 2.3.1.50), encoded by SPTLC1 and SPTLC2 and SPTLC3. PMID 17023427, 9363775, 17331073, 11242114, 10722674, 12704216, 1317856.
- 3-dehydrosphinganine + H+ + NADPH → NADP+ + sphinganine in the cytosol. HMR_0741 (EC 1.1.1.102), encoded by KDSR. PMID 15328338, 1317856.
- ATP + sphinganine → ADP + H+ + sphinganine-1-phosphate in the cytosol. HMR_0744 (EC 2.7.1.91), encoded by SPHK2 or DBP or SPHK1. PMID 10947957, 10751414, 10802064, 11410609, 2061324.
- H2O + sphinganine-1-phosphate → Pi + sphinganine in the cytosol. HMR_0746 (EC 3.1.3.4), encoded by LPIN2 or LPIN1 or PLPP2 or PLPP3. PMID 12411432, 12815058, 7575445.
- acyl-CoA-LD-SM pool + sphinganine → CoA + dihydroceramide pool + H+ in the cytosol. Sphingosine N-Acyltransferase (EC 2.3.1.24), encoded by CERS4 or CERS5 or CERS2 or CERS6. PMID 16793762, 16100120, 18165233, 1317856, 9655376.
- dihydroceramide pool + H+ + NADPH + O2 → H2O + NADP+ + phytoceramide pool in the cytosol. HMR_0715 (EC 1.14.-.-), encoded by DEGS1 or DEGS2. PMID 15063729.
- H+ + H2O + phytoceramide pool → fatty acid-LD-SM pool + phytosphingosine in the cytosol. HMR_0716 (EC 3.5.1.23), encoded by ACER3 or ASAH1. PMID 11356846.
- dihydroceramide pool + H+ + H2O ⇌ fatty acid-LD-SM pool + sphinganine in the cytosol. Ceramidase (EC 3.5.1.23), encoded by ACER3 or ASAH1. PMID 12133002, 4475632, 5810070.
- dihydroceramide pool + H+ + NADPH + O2 → ceramide pool + 2 H2O + NADP+ in the cytosol. HMR_0754 (EC 1.14.-.-), encoded by DEGS1 or DEGS2. PMID 11937514, 9188692, 16137923, 9312549, 9677340, 8449895, 10880336, 10722759.
- ceramide pool + PC-LD pool → 1,2-diacylglycerol-LD-TAG pool + SM pool in the cytosol. HMR_0736 (EC 2.7.8.27), encoded by SGMS1. PMID 17449912, 14685263, 19233134, 4339164, 4817756, 17982138.
- H2O + SM pool → ceramide pool + H+ + phosphocholine in the cytosol. Sphingomyelin Phosphodiesterase (EC 3.1.4.12), encoded by SMPD3 or SMPD2 or SMPD4 or SMPD1. PMID 10823942, 12885774, 37279.
- ceramide pool + CoA + H+ → acyl-CoA-LD-SM pool + sphingosine in the cytosol. Sphingosine N-Acyltransferase (EC 2.3.1.24), encoded by CERS4 or CERS5 or CERS2 or CERS6. PMID 17713573, 1317856, 9655376.
- ATP + sphingosine → ADP + H+ + sphingosine-1-phosphate in the cytosol. HMR_0773 (EC 2.7.1.91), encoded by SPHK2 or DBP or SPHK1. PMID 10947957, 10751414, 10802064, 11410609, 2061324.
- H2O + sphingosine-1-phosphate → Pi + sphingosine in the cytosol. HMR_0775 (EC 3.1.3.4), encoded by LPIN2 or LPIN1 or PLPP2 or PLPP3. PMID 9705349.
- sphingosine-1-phosphate → ethanolamine-phosphate + hexadecenal in the cytosol. HMR_0779 (EC 4.1.2.27), encoded by SGPL1. PMID 18558101, 11018465, 2061324, 5432798.
- ethanolamine-phosphate + hexadecanal → sphinganine-1-phosphate in the cytosol. HMR_0748 (EC 4.1.2.27), encoded by SGPL1. PMID 8558101, 11018465, 2061324, 5432798.
- H+ + hexadecenal + NADPH → hexadecanal + NADP+ in the cytosol. HMR_0781 (EC 1.3.1.27), no gene assigned.
- ATP + ceramide pool → ADP + ceramide-1P pool + H+ in the cytosol. HMR_0760 (EC 2.7.1.138), encoded by CERK. PMID 11956206.
- ceramide-1P pool + H2O → ceramide pool + Pi in the cytosol. Phosphatidate Phosphatase (EC 3.1.3.4), encoded by LPIN2 or PLPPR2 or LPIN1 or PLPP2 or PLPP5 or PLPP3. PMID 8403799.
- ceramide pool + UDP-glucose → glucosylceramide pool + H+ + UDP in the cytosol. Ceramide Glucosyltransferase (EC 2.4.1.80), encoded by UGCG. PMID 10856719.
- glucosylceramide pool + H2O → ceramide pool + glucose in the cytosol. HMR_0762 (EC 3.2.1.45), encoded by GBA2 or GBA1. PMID 12133002, 4475632, 5810070.
- H2O + SM pool → sphingosylphosphorylcholine + R Total in the cytosol. Sphingomyelin Deacylase, no gene assigned. PMID 12069827.
- H2O + sphingosylphosphorylcholine → H+ + phosphocholine + sphingosine in the cytosol. HMR_8246 (EC 3.1.4.12), encoded by SMPD3 or SMPD2 or SMPD4 or SMPD1.
- dihydroceramide pool + NADP+ → ceramide pool + H+ + NADPH in the cytosol. HMR_8219, encoded by DEGS1 or DEGS2.
- dihydroceramide pool + FAD → ceramide pool + FADH2 in the cytosol. HMR_8220, encoded by DEGS1 or DEGS2.
- H2O + sphingosine-1-phosphate → Pi + sphingosine in the extracellular. Phosphatidate Phosphatase (EC 3.1.3.4), encoded by PLPP2 or PLPP3. PMID 9705349.
- glucosylceramide pool + UDP-galactose → H+ + LacCer pool + UDP in the Golgi apparatus. HMR_8147 (EC 2.4.1.-), encoded by B3GNT3.
- LacCer pool + UDP-galactose → globotriaosylceramide + H+ + UDP in the Golgi apparatus. HMR_8148 (EC 2.4.1.228), encoded by A4GALT.
- globotriaosylceramide + UDP-N-acetyl-D-galactosamine → globoside + H+ + UDP in the Golgi apparatus. HMR_8149 (EC 2.4.1.79), encoded by B3GALNT1.
- globoside + UDP-galactose → galactosylgloboside + H+ + UDP in the Golgi apparatus. HMR_8150 (EC 2.4.1.-), encoded by B3GALT5.
- CMP-N-acetylneuraminate + galactosylgloboside → CMP + H+ + sialyl-galactosylgloboside in the Golgi apparatus. HMR_8155 (EC 2.4.99.4), encoded by ST3GAL1 or ST3GAL4 or ST3GAL2.
- CMP-N-acetylneuraminate + sialyl-galactosylgloboside → CMP + disialylgalactosylgloboside + H+ in the Golgi apparatus. HMR_8162 (EC 2.4.99.8), encoded by ST8SIA1.
- galactosylgloboside + GDP-L-fucose → fucosyl-galactosylgloboside + GDP + H+ in the Golgi apparatus. HMR_8221 (EC 2.4.1.69), encoded by FUT1 or FUT2.
- globoside + UDP-N-acetyl-D-galactosamine → alpha-GalNAc-globoside + H+ + UDP in the Golgi apparatus. HMR_8198 (EC 2.4.1.88), encoded by GBGT1.
- LacCer pool + UDP-N-acetyl-D-galactosamine → GA2 + H+ + UDP in the Golgi apparatus. HMR_8165 (EC 2.4.1.92), encoded by B4GALNT1.
- GA2 + UDP-galactose → GA1 + H+ + UDP in the Golgi apparatus. HMR_8166 (EC 2.4.1.62), encoded by B3GALT4.
- CMP-N-acetylneuraminate + GA1 → CMP + GM1b + H+ in the Golgi apparatus. HMR_8167 (EC 2.4.99.4), encoded by ST3GAL1 or ST3GAL4 or ST3GAL2.
- CMP-N-acetylneuraminate + GM1b → CMP + GD1alpha + H+ in the Golgi apparatus. HMR_8168 (EC 2.4.99.-, 2.4.99.7), encoded by ST6GALNAC5 or ST6GALNAC4 or ST6GALNAC6.
- CMP-N-acetylneuraminate + LacCer pool → CMP + GM3 + H+ in the Golgi apparatus. HMR_8184 (EC 2.4.99.9), encoded by ST3GAL5.
- CMP-N-acetylneuraminate + GM3 → CMP + GD3 + H+ in the Golgi apparatus. HMR_8179, encoded by ST8SIA1.
- CMP-N-acetylneuraminate + GD3 → CMP + GT3 + H+ in the Golgi apparatus. HMR_8180 (EC 2.4.99.-), encoded by ST8SIA5.
- GT3 + UDP-N-acetyl-D-galactosamine → GT2 + H+ + UDP in the Golgi apparatus. HMR_8192 (EC 2.4.1.92), encoded by B4GALNT1.
- acetyl-CoA + GT3 → 9-O-acetylated-GT3 + CoA in the Golgi apparatus. HMR_8228, encoded by SLC33A1.
- GD3 + UDP-N-acetyl-D-galactosamine → GD2 + H+ + UDP in the Golgi apparatus. HMR_8191 (EC 2.4.1.92), encoded by B4GALNT1.
- GD2 + UDP-galactose → GD1b + H+ + UDP in the Golgi apparatus. HMR_8186 (EC 2.4.1.62), encoded by B3GALT4.
- CMP-N-acetylneuraminate + GD1b → CMP + GT1b + H+ in the Golgi apparatus. HMR_8189 (EC 2.4.99.4), encoded by ST3GAL1 or ST3GAL4 or ST3GAL2.
- CMP-N-acetylneuraminate + GT1b → CMP + GQ1balpha + H+ in the Golgi apparatus. HMR_8178 (EC 2.4.99.-), encoded by ST6GALNAC6.
- acetyl-CoA + GD3 → 9-O-acetylated-GD3 + CoA in the Golgi apparatus. HMR_8226, encoded by SLC33A1.
- GM3 + UDP-N-acetyl-D-galactosamine → GM2 + UDP in the Golgi apparatus. HMR_8190 (EC 2.4.1.92), encoded by B4GALNT1.
- GM2 + UDP-galactose → GM1 + UDP in the Golgi apparatus. HMR_8185 (EC 2.4.1.62), encoded by B3GALT4.
- CMP-N-acetylneuraminate + GM1 → CMP + GD1a in the Golgi apparatus. HMR_8188 (EC 2.4.99.4), encoded by ST3GAL1 or ST3GAL4 or ST3GAL2.
- CMP-N-acetylneuraminate + GD1a → CMP + GT1aalpha + H+ in the Golgi apparatus. HMR_8175 (EC 2.4.99.-), encoded by ST6GALNAC6.
- alpha-GalNAc-globoside + H+ + UDP → globoside + UDP-N-acetyl-D-galactosamine in the lysosome. HMR_8201 (EC 3.2.1.49), encoded by NAGA.
- H2O + LacCer pool → galactose + glucosylceramide pool in the lysosome. HMR_0786 (EC 3.2.1.23), encoded by LCT and GLB1L and GLB1 and TMPPE.
- D-galactosyl-N-acylsphingosine + PAPS → H+ + PAP + sulfatide galactocerebroside in the Golgi apparatus. HMR_8206 (EC 2.8.2.11), encoded by GAL3ST1.
- H2O + sulfatide galactocerebroside → D-galactosyl-N-acylsphingosine + H+ + sulfate in the lysosome. HMR_8209, encoded by ARSA.
- ceramide pool + H+ + H2O → fatty acid-LD-TG1 pool + sphingosine in the lysosome. HMR_8211, encoded by ASAH1.
- digalactosylceramide + H2O → D-galactosyl-N-acylsphingosine + galactose in the lysosome. HMR_8217 (EC 3.2.1.22), encoded by GLA.
- acetyl-CoA + GD3 → 9-O-acetylated-GD3 + CoA in the cytosol. HMR_8224, encoded by SLC33A1.
- acetyl-CoA + GT3 → 9-O-acetylated-GT3 + CoA in the cytosol. HMR_8227, encoded by SLC33A1.
- H2O + sphinganine-1-phosphate → Pi + sphinganine in the endoplasmic reticulum. HMR_8233 (EC 3.1.3.-), encoded by SGPP1.
- H2O + sphingosine-1-phosphate → Pi + sphingosine in the endoplasmic reticulum. HMR_8235 (EC 3.1.3.-), encoded by SGPP1.
- H2O + sphingosine-1-phosphate → ethanolamine-phosphate + H+ + palmitate in the endoplasmic reticulum. HMR_8238 (EC 4.1.2.27), encoded by SGPL1.
- ceramide pool + UDP-glucose → glucosylceramide pool + H+ + UDP in the endoplasmic reticulum. HMR_8248 (EC 2.4.1.80), encoded by UGCG.
- glucosylceramide pool + UDP-galactose → H+ + LacCer pool + UDP in the endoplasmic reticulum. HMR 0765 (EC 2.4.1.-), encoded by GLT8D1 or B4GALT7 or PIGV or PIGB or POMGNT1 or B4GALT1 or UGGT2 or GALNT7 or B4GALT2 or B4GALT4 or STT3A or UGGT1 or PIGM or OGT or B4GALT5 or B4GALT3 or B3GALNT2 or POGLUT1 or STT3B or MGAT5B or B3GNT2 or POFUT3 or B4GALNT4 or ENSG00000189366 or POFUT4 or B3GNT9. PMID 10856719.
- ceramide pool + H2O → sphingosine + R Total in the lysosome. N-Acylsphingosine Amidohydrolase (EC 3.5.1.23), encoded by ASAH1. PMID 8955159.
- UDP-N-acetyl-D-galactosamine + Galactosyl Glucosyl Ceramide → GA2 + H+ + UDP in the Golgi apparatus. Beta-1, 4 N-Acetylgalactosaminyltransferase (EC 2.4.1.92), encoded by B4GALNT1. PMID 1601877, 8702839.
- ceramide pool + H2O → sphingosine + R Total in the endoplasmic reticulum. Alkaline Ceramidase 1 (Acer1) Or Alkaline Ceramidase 3 (Acer3), encoded by ACER3.
- H2O + dihydroceramide pool → R Total + sphinganine in the Golgi apparatus. Alkaline Ceramidase 2 (Acer2) Or Alkaline Ceramidase 3 (Acer3), encoded by ACER3.
- H2O + Ganglioside Gm1 → galactose + N-Acetyl-Beta-D-Galactosaminyl-(1->4)-[Alpha-N-Acetylneuraminosyl-(2->3)]-Beta-D-Galactosyl-Beta-D-Glucosyl-(1<->1)-Ceramide Anion in the lysosome. Beta-Galactosidase, Lysosomal, encoded by CTSA or GALNS or GLB1 or GM2A or PSAP or NEU1.
- H2O + N-Acetyl-Beta-D-Galactosaminyl-(1->4)-[Alpha-N-Acetylneuraminosyl-(2->3)]-Beta-D-Galactosyl-Beta-D-Glucosyl-(1<->1)-Ceramide Anion → GM3 + N-acetylgalactosamine in the lysosome. Hexosaminidase A, Lysosomal, encoded by HEXB and GM2A and HEXA.
- GM3 + H2O → N-acetylneuraminate + Galactosyl Glucosyl Ceramide in the lysosome. Sialidase, Lysosomal (Neu1), encoded by CTSA and GALNS and GLB1 and NEU1.
- H2O + GA1 → galactose + GA2 in the lysosome. Beta-Galactosidase, Lysosomal, encoded by CTSA or GALNS or GLB1 or GM2A or PSAP or NEU1.
- H2O + GA2 → N-acetylgalactosamine + Galactosyl Glucosyl Ceramide in the lysosome. Hexosaminidase A;Lysosomal Or Hexosaminidase B;Lysosomal, encoded by (HEXB and GM2A and HEXA) or (HEXB and GM2A).
- H2O + GD1b → galactose + GD2 in the lysosome. Beta-Galactosidase, Lysosomal, encoded by GLB1.
- H2O + GD2 → N-acetylgalactosamine + GD3 in the lysosome. Hexosaminidase A, Lysosomal, encoded by HEXB and HEXA.
- globotriaosylceramide + H2O → galactose + Galactosyl Glucosyl Ceramide in the lysosome. Alpha-Galactosidase, Lysosomal, encoded by GLA and PSAP.
- H2O + GD1a → N-acetylneuraminate + Ganglioside Gm1 in the extracellular. Sialidase, Plasma Membrane (Neu3), encoded by NEU3.
- GQ1b + H2O → N-acetylneuraminate + GT1b in the extracellular. Sialidase, Plasma Membrane (Neu3), encoded by NEU3.
- H2O + GT1b → N-acetylneuraminate + GD1b in the extracellular. Sialidase, Plasma Membrane (Neu3), encoded by NEU3.
- H2O + GD1b → N-acetylneuraminate + Ganglioside Gm1 in the extracellular. Sialidase, Plasma Membrane (Neu3), encoded by NEU3.
- H2O + GD2 → N-acetylneuraminate + N-Acetyl-Beta-D-Galactosaminyl-(1->4)-[Alpha-N-Acetylneuraminosyl-(2->3)]-Beta-D-Galactosyl-Beta-D-Glucosyl-(1<->1)-Ceramide Anion in the extracellular. Sialidase, Plasma Membrane (Neu3), encoded by NEU3.
- H2O + N-Acetyl-Beta-D-Galactosaminyl-(1->4)-[Alpha-N-Acetylneuraminosyl-(2->3)]-Beta-D-Galactosyl-Beta-D-Glucosyl-(1<->1)-Ceramide Anion → N-acetylgalactosamine + GM3 in the extracellular. Hexosaminidase A, Plasma Membrane, encoded by HEXB and GM2A and HEXA.
- H2O + GM3 → N-acetylneuraminate + Galactosyl Glucosyl Ceramide in the extracellular. Sialidase, Plasma Membrane (Neu3), encoded by NEU3.
- H2O + Galactosyl Glucosyl Ceramide → galactose + glucosylceramide pool in the extracellular. Beta-Galactosidase, Plasma Membrane, encoded by GLB1.
- galactose + glucosylceramide pool → H2O + LacCer pool in the extracellular. HMR_0766 (EC 3.2.1.23), encoded by LCT or GLB1L or GLB1. PMID 12133002, 4475632, 5810070.
- glucosylceramide pool + H2O → glucose + ceramide pool in the extracellular. Beta-Glucosidase, Plasma Membrane (Gba2), encoded by GBA2.
- GM3 + CMP-N-acetylneuraminate → CMP + H+ + GD3 in the extracellular. Alpha-N-Acetylneuraminate Alpha-2, 8-Sialyltransferase, encoded by ST8SIA4.
- H2O + GD3 → N-acetylneuraminate + GM3 in the extracellular. Sialidase, Plasma Membrane (Neu3), encoded by NEU3.
- H2O + GM1b → N-acetylneuraminate + GA1 in the extracellular. Sialidase, Plasma Membrane (Neu3), encoded by NEU3.
- ceramide pool + PC-LD pool → 1,2-diacylglycerol-LD-TAG pool + SM pool in the Golgi apparatus. HMR_0735 (EC 2.7.8.27), encoded by SGMS1. PMID 17449912, 14976195, 14685263, 4339164, 4817756.
- H2O + SM pool → ceramide pool + H+ + phosphocholine in the Golgi apparatus. HMR_8242 (EC 3.1.4.12), encoded by SMPD3.
- ceramide pool + PC-LD pool → 1,2-diacylglycerol-LD-TAG pool + SM pool in the nucleus. Sphingomyelin Synthase, no gene assigned.
- H2O + SM pool → H+ + ceramide pool + phosphocholine in the nucleus. Neutral Sphingomyelinase, encoded by SMPD3.